bin21.mdl (vicru93/Community-scale-metabolic-modelling-in-AD): Arginine and proline metabolism
Organism: an organism or community that the file does not name
15 reactions and 15 genes.
The model file names no subsystems; reactions are grouped by the subsystem or pathway that their identifiers have in BiGG, VMH, KEGG or MetaCyc, so a group may be only a fragment of its pathway.

- H2O + L-Arginine => NH3 + Citrulline in the cytosol. L-Arginine iminohydrolase (EC 3.5.3.6), encoded by bin21.fa_assembly.RAST.CDS.1118_mRNA and bin21.fa_assembly.RAST.CDS.1118.
- H2O + 4-Guanidinobutanamide => NH3 + 4-Guanidinobutanoate in the cytosol. 4-Guanidinobutanamide amidohydrolase (EC 3.5.1.4), encoded by bin21.fa_assembly.RAST.CDS.330.
- L-Arginine + H+ => CO2 + Agmatine in the cytosol. L-arginine carboxy-lyase (agmatine-forming) (EC 4.1.1.19), encoded by bin21.fa_assembly.RAST.CDS.2090 and bin21.fa_assembly.RAST.CDS.2090_mRNA.
- H2O + Agmatine => NH3 + N-Carbamoylputrescine in the cytosol. Agmatine iminohydrolase (EC 3.5.3.12), encoded by bin21.fa_assembly.RAST.CDS.331_mRNA and bin21.fa_assembly.RAST.CDS.331.
- H2O + 2 H+ + N-Carbamoylputrescine => CO2 + NH3 + Putrescine in the cytosol. N-Carbamoylputrescine amidohydrolase (EC 3.5.1.53), encoded by bin21.fa_assembly.RAST.CDS.330.
- H2O + NADP + 4-Aminobutanal => NADPH + 2 H+ + GABA in the cytosol. 4-Aminobutyraldehyde:NAD+ oxidoreductase (EC 1.2.1.3), encoded by bin21.fa_assembly.RAST.CDS.526 and bin21.fa_assembly.RAST.CDS.526_mRNA.
- H2O + NAD + 4-Aminobutanal => NADH + 2 H+ + GABA in the cytosol. 4-aminobutanal:NAD+ 1-oxidoreductase (EC 1.2.1.-, 1.2.1.19, 1.2.1.3), encoded by bin21.fa_assembly.RAST.CDS.526 and bin21.fa_assembly.RAST.CDS.526_mRNA.
- 2-Oxoglutarate + Ornithine <=> L-Glutamate + L-Glutamate5-semialdehyde in the cytosol. L-Ornithine:2-oxo-acid aminotransferase (EC 2.6.1.13), encoded by bin21.fa_assembly.RAST.CDS.1245_mRNA and bin21.fa_assembly.RAST.CDS.1245.
- ATP + L-Glutamate => L-Glutamyl 5-phosphate + ADP in the cytosol. ATP:L-glutamate 5-phosphotransferase (EC 2.7.2.11), no gene assigned.
- NADPH + H+ + L-Glutamyl 5-phosphate => NADP + Phosphate + L-Glutamate5-semialdehyde in the cytosol. L-glutamate-5-semialdehyde:NADP+ 5-oxidoreductase (phosphorylating) (EC 1.2.1.41), no gene assigned.
- H2O + NAD + L-Glutamate5-semialdehyde => NADH + L-Glutamate + 2 H+ in the cytosol. L-Glutamate 5-semialdehyde:NAD+ oxidoreductase (EC 1.5.1.12, 1.2.1.88), encoded by (bin21.fa_assembly.RAST.CDS.1353 and bin21.fa_assembly.RAST.CDS.1353_mRNA) or bin21.fa_assembly.RAST.CDS.1353.
- L-Glutamate5-semialdehyde => H2O + H+ + 1-Pyrroline-5-carboxylate in the cytosol. L-glutamate 5-semialdehyde dehydratase (spontaneous), no gene assigned.
- NADH + 2 H+ + 1-Pyrroline-5-carboxylate => NAD + L-Proline in the cytosol. L-Proline:NAD+ 5-oxidoreductase (EC 1.5.1.2), no gene assigned.
- Ornithine + Carbamoylphosphate => Phosphate + H+ + Citrulline in the cytosol. Carbamoyl-phosphate:L-ornithine carbamoyltransferase (EC 2.1.3.3), encoded by bin21.fa_assembly.RAST.CDS.872 and bin21.fa_assembly.RAST.CDS.872_mRNA.
- Phosphocreatine => Phosphate + Creatinine in the cytosol. rxn05129, no gene assigned.